EMBL GEMs Cardiobacterium hominis ATCC 15826: Glycolysis / Gluconeogenesis
Organism: Cardiobacterium hominis ATCC 15826
24 reactions and 28 genes.
The model file names no subsystems; reactions are grouped by the subsystem or pathway that their identifiers have in BiGG, VMH, KEGG or MetaCyc, so a group may be only a fragment of its pathway.

- Ethanol + NADP+ ⇌ Acetaldehyde + H+ + NADPH in the cytosol. Alcohol dehydrogenase (ethanol, NADP) (EC 1.1.1.1, 1.1.1.184, 1.1.1.2), encoded by EL199_RS00120 [WP_040355980_1].
- D-Glycerate 2-phosphate ⇌ H2O + Phosphoenolpyruvate in the cytosol. Enolase (EC 4.2.1.11), encoded by eno [WP_040354517_1].
- ADP + H+ + Phosphoenolpyruvate → ATP + Pyruvate in the cytosol. Pyruvate kinase (EC 2.7.1.40), encoded by pyk [WP_004140841_1] or fabF [WP_040356299_1].
- L-Lactate + NAD+ ⇌ H+ + NADH + Pyruvate in the cytosol. L-lactate dehydrogenase (EC 1.1.1.27), encoded by EL199_RS07325 [WP_004140162_1].
- CoA + NAD+ + Pyruvate → Acetyl-CoA + CO2 + NADH in the cytosol. Pyruvate dehydrogenase (EC 2.3.1.12), encoded by (WP_004139280.1 and aceE [WP_004139758_1] and aceF [WP_004139761_1]) or (aceE [WP_004139758_1] and aceF [WP_004139761_1] and lpdA [WP_004140094_1]).
- ATP + H2O + Pyruvate → AMP + 2 H+ + Phosphoenolpyruvate + Phosphate in the cytosol. Phosphoenolpyruvate synthase (EC 2.7.9.2), encoded by EL199_RS00825 [WP_004141264_1].
- D-Fructose 1,6-bisphosphate ⇌ Dihydroxyacetone phosphate + Glyceraldehyde 3-phosphate in the cytosol. Fructose-bisphosphate aldolase (EC 4.1.2.13), encoded by fbaA [WP_040354536_1].
- Dihydroxyacetone phosphate ⇌ Glyceraldehyde 3-phosphate in the cytosol. Triose-phosphate isomerase (EC 5.3.1.1), encoded by tpiA [WP_004139103_1].
- D-Fructose 6-phosphate ⇌ Dihydroxyacetone + Glyceraldehyde 3-phosphate in the cytosol. Fructose 6-phosphate aldolase (EC 4.1.2), encoded by EL199_RS07755 [WP_004142583_1].
- Glyceraldehyde 3-phosphate + NAD+ + Phosphate ⇌ 3-Phospho-D-glyceroyl phosphate + H+ + NADH in the cytosol. Glyceraldehyde-3-phosphate dehydrogenase (EC 1.2.1.59), encoded by gap [WP_004141130_1].
- 3-Phospho-D-glycerate + ATP ⇌ 3-Phospho-D-glyceroyl phosphate + ADP in the cytosol. Phosphoglycerate kinase (EC 2.7.2.3), encoded by EL199_RS11585 [WP_004143176_1].
- D-Fructose 1,6-bisphosphate + H2O → D-Fructose 6-phosphate + Phosphate in the cytosol. Fructose-bisphosphatase (EC 3.1.3.11), encoded by fbp [WP_040355170_1].
- D-Glucose 6-phosphate ⇌ D-Fructose 6-phosphate in the cytosol. Glucose-6-phosphate isomerase (EC 5.3.1.9), encoded by pgi [WP_004141123_1].
- D-Glucose 1-phosphate + H2O → D-Glucose + Phosphate in the periplasm. Glucose-1-phosphatase (EC 3.1.3.10), encoded by agp [WP_004139556_1].
- D-Glycerate 2-phosphate ⇌ 3-Phospho-D-glycerate in the cytosol. Phosphoglycerate mutase (EC 5.4.2.12), encoded by gpmA [WP_004139600_1] or EL199_RS11920 [WP_004143036_1].
- D-Glucose 1-phosphate + H2O → D-Glucose + Phosphate in the cytosol. Glucose-1-phosphatase (EC 3.1.3.10), encoded by agp [WP_004139556_1].
- ATP + D-Glucose → ADP + D-Glucose 6-phosphate + H+ in the cytosol. Hexokinase (D-glucose:ATP) (EC 2.7.1.2), encoded by EL199_RS04330 [WP_004139088_1].
- D-Glucose 6-phosphate + H2O → D-Glucose + Phosphate in the cytosol. Glucose-6-phosphate phosphatase (EC 3.1.3.9), encoded by EL199_RS09810 [WP_004141837_1].
- Glycogen → Branching glycogen in the cytosol. 1,4-alpha-glucan branching enzyme (glycogen -> bglycogen) (EC 2.4.1.18), encoded by glgB [WP_004139038_1].
- Branching glycogen + Phosphate → D-Glucose 1-phosphate in the cytosol. Glycogen phosphorylase (EC 2.4.1.1), encoded by EL199_RS06545 [WP_004139909_1].
- ATP + D-Glucose 1-phosphate + H+ → ADPglucose + Diphosphate in the cytosol. Glucose-1-phosphate adenylyltransferase (EC 2.7.7.27), encoded by glgC [WP_004139040_1] or galU [WP_004139194_1].
- ADPglucose → ADP + Glycogen + H+ in the cytosol. Glycogen synthase (ADPGlc) (EC 2.4.1.21), encoded by glgA [WP_004139041_1].
- Glycogen + Phosphate → D-Glucose 1-phosphate in the cytosol. Glycogen phosphorylase, encoded by EL199_RS06545 [WP_004139909_1].
- Branching glycogen → Glycogen in the cytosol. Glycogen debranching enzyme (bglycogen -> glycogen) (EC 2.4.1.18), encoded by glgX [WP_004139039_1].

Genes: EL199_RS00120, eno, EL199_RS07755, fbaA, fbp, agp, EL199_RS09810, gap, glgB, EL199_RS06545, glgA, glgX, glgC, galU, EL199_RS04330, EL199_RS07325, WP_004139280.1, aceE, aceF, lpdA, pgi, EL199_RS11585, gpmA, EL199_RS11920, EL199_RS00825, pyk, fabF, tpiA